Sedimentibacter.8_gf (freiburgermsu/MSCommunity): Fatty Acid Degradation
Organism: an organism or community that the file does not name
3 reactions and 2 genes.
The model file names no subsystems; reactions are grouped by the subsystem or pathway that their identifiers have in BiGG, VMH, KEGG or MetaCyc, so a group may be only a fragment of its pathway.

reaction | equation | compartment | EC | gene rule | PMID
(S)-3-Hydroxybutanoyl-CoA:NAD+ oxidoreductase | NAD + (S)-3-Hydroxybutyryl-CoA ⇌ NADH + H+ + Acetoacetyl-CoA | cytosol | 1.1.1.211, 1.1.1.35 | fde5fbd4507f68a2eabc92fb449d9965_1288 | -
Acetyl-CoA:acetyl-CoA C-acetyltransferase | 2 Acetyl-CoA ⇌ CoA + Acetoacetyl-CoA | cytosol | 2.3.1.9 | fde5fbd4507f68a2eabc92fb449d9965_1451 | -
(S)-3-Hydroxybutanoyl-CoA hydro-lyase | (S)-3-Hydroxybutyryl-CoA → H2O + Crotonyl-CoA | cytosol | 4.2.1.-, 4.2.1.17, 4.2.1.55 | fde5fbd4507f68a2eabc92fb449d9965_1288 | -

Genes: fde5fbd4507f68a2eabc92fb449d9965_1288, fde5fbd4507f68a2eabc92fb449d9965_1451